Path2Models BMID000000140400: Phosphonate and phosphinate metabolism
Organism: Eubacterium limosum (strain KIST612)
3 reactions and 3 genes.
The model assigns no subsystems; reactions are grouped by the KEGG pathway of their KEGG reaction, so a group may be only a fragment of its pathway. Arrows are two-way because the pipeline did not curate directions.

- H(+) + CoA + N-acetyl demethylphosphinothricin ⇌ acetyl-CoA(4-) + demethyl-phosphinothricin in the intracellular. acetyl-CoA:demethylphosphinothricin N-acetyltransferase (EC 2.3.1.-), encoded by ELI_3589. KEGG R08871.
- (2-aminoethyl)phosphonic acid zwitterion + pyruvate ⇌ L-alanine zwitterion + phosphonoacetaldehyde in the intracellular. (2-Aminoethyl)phosphonate:pyruvate aminotransferase (EC 2.6.1.37), encoded by ELI_2328. KEGG R04152.
- H2O + phosphonoacetaldehyde ⇌ H(+) + acetaldehyde + phosphate in the intracellular. 2-Phosphonoacetaldehyde phosphonohydrolase (EC 3.11.1.1), encoded by ELI_2329. KEGG R00747.